One subsystem of model_pulcherrima_curado (saranicolesousa/S4WC), a genome-scale metabolic model of an organism or community that the file does not name: 453 reactions and 6 genes (part 1 of 2).
The model file names no subsystems; reactions are grouped by the subsystem or pathway that their identifiers have in BiGG, VMH, KEGG or MetaCyc, so a group may be only a fragment of its pathway.

reaction | equation | compartment | EC | gene rule | PMID
sn-glycerol 3-phosphate:ubiquinone oxidoreductase (1.1.5.3) | sn-glycerol 3-phosphate(2-) [cytosol] + ubiquinone-6 [mitochondrion] => glycerone phosphate [cytosol] + ubiquinol-6 [mitochondrion] | several | 1.1.5.3 | QBM86598.1 | -
NADH:ubiquinone oxidoreductase (1.6.5.2|1.6.5.9|1.6.5.11 ) | ubiquinone-6 [mitochondrion] + NADH(2-) [cytosol] + H+ [cytosol] => NAD(1-) [cytosol] + ubiquinol-6 [mitochondrion] | several | 1.6.5.2, 1.6.5.9, 1.6.5.11 | QBM85762.1 | -
deoxyhypusine synthase, cytosolic/mitochondrial | spermidine(3+) [cytosol] + H2O [cytosol] + ubiquinone-6 [mitochondrion] => 4-ammoniobutanal [cytosol] + trimethylenediaminium(2+) [cytosol] + ubiquinol-6 [mitochondrion] | several | 2.5.1.46 | QBM86978.1 | -
ATP maintenance (3.6.1.5|3.6.3.6) | ATP(4-) [cytosol] + H2O [cytosol] => ADP(3-) [cytosol] + H+ [extracellular] + phosphate [cytosol] | several | 3.6.1.5, 3.6.3.6, 3.6.3.17 | QBM88138.1 | -
L-cysteate(1-) export | ATP(4-) [cytosol] + H2O [cytosol] + L-cysteate(1-) [extracellular] <=> ADP(3-) [cytosol] + H+ [cytosol] + L-cysteate(1-) [cytosol] + phosphate [cytosol] | several | - | - | -
hydrogenphosphate export | ATP(4-) [cytosol] + H2O [cytosol] + sphinganine(1+) [cytosol] <=> ADP(3-) [cytosol] + H+ [cytosol] + phosphate [cytosol] + sphinganine(1+) [extracellular] | several | - | - | -
hydrogenphosphate export | ATP(4-) [cytosol] + H2O [cytosol] + sphingosine(1+) [cytosol] <=> ADP(3-) [cytosol] + H+ [cytosol] + phosphate [cytosol] + sphingosine(1+) [extracellular] | several | - | - | -
artificial | 0.026 cardiolipin 1 g (monounsaturated) [mitochondrion] + 0.0145 phosphatidate 1 g (monounsaturated) [cytosol] + 0.3946 Phosphocholine 1 g (monounsaturated) [cytosol] + 0.3372 phosphatidylethanolamine 1 g (monounsaturated) [cytosol] + 0.0425 phosphoserine 1 g (monounsaturated) [cytosol] + 0.1853 1-phosphatidyl-1D-myo-inositol 1 gram (monounsaturated) [cytosol] => phospholipid 1 g [cytosol] | several | - | - | -
ash 1 g export | ash 1 g [extracellular] => ash 1 g [cytosol] | several | - | - | -
butanoate transport | butyrate [cytosol] <=> butyrate [mitochondrion] | several | - | - | -
hexanoate transport | hexanoate [cytosol] <=> hexanoate [mitochondrion] | several | - | - | -
(3Z)-octenoate transport | (3Z)-octenoate [cytosol] <=> (3Z)-octenoate [mitochondrion] | several | - | - | -
(3Z)-octenoate transport | (3Z)-octenoate [cytosol] <=> (3Z)-octenoate [peroxisome] | several | - | - | -
L-carnitine/O-acetyl-L-carnitine transport | O-acetyl-L-carnitine [peroxisome] + L-carnitine [mitochondrion] <=> O-acetyl-L-carnitine [mitochondrion] + L-carnitine [peroxisome] | several | - | - | -
L-carnitine/O-acetyl-L-carnitine transport | O-acetyl-L-carnitine [cytosol] + L-carnitine [mitochondrion] <=> O-acetyl-L-carnitine [mitochondrion] + L-carnitine [cytosol] | several | - | - | -
L-carnitine/O-acetyl-L-carnitine transport | O-acetyl-L-carnitine [peroxisome] + L-carnitine [cytosol] <=> O-acetyl-L-carnitine [cytosol] + L-carnitine [peroxisome] | several | - | - | -
L-carnitine transport | L-carnitine [cytosol] <=> L-carnitine [peroxisome] | several | - | - | -
L-carnitine/O-propanoylcarnitine transport | L-carnitine [mitochondrion] + O-propanoylcarnitine [cytosol] <=> L-carnitine [cytosol] + O-propanoylcarnitine [mitochondrion] | several | - | - | -
hydrogencarbonate transport | hydrogencarbonate [nucleus] <=> hydrogencarbonate [cytosol] | several | - | - | -
decanoate transport | decanoate [cytosol] <=> decanoate [mitochondrion] | several | - | - | -
decanoate transport | decanoate [cytosol] <=> decanoate [peroxisome] | several | - | - | -
dodecanoate transport | dodecanoate [cytosol] <=> dodecanoate [peroxisome] | several | - | - | -
(9Z.12Z.15Z)-alpha-linolenoyl-CoA export | (9Z,12Z,15Z)-alpha-linolenate [cytosol] <=> (9Z,12Z,15Z)-alpha-linolenate [extracellular] | several | - | - | -
hexacosanoyl-CoA transport | hexacosanoyl-CoA [cytosol] <=> hexacosanoyl-CoA [endoplasmic reticulum] | several | - | - | -
stearoyl-CoA(4-) transport | stearoyl-CoA(4-) [cytosol] <=> stearoyl-CoA(4-) [endoplasmic reticulum] | several | - | - | -
malonyl-CoA transport | malonyl-CoA(5-) [cytosol] <=> malonyl-CoA(5-) [endoplasmic reticulum] | several | - | - | -
dethiobiotin(1-) transport | dethiobiotin(1-) [cytosol] <=> dethiobiotin(1-) [mitochondrion] | several | - | - | -
5'-deoxyadenosine transport | 5'-deoxyadenosine [cytosol] <=> 5'-deoxyadenosine [mitochondrion] | several | - | - | -
S-adenosyl-4-methylthio-2-oxobutanoate export | S-adenosyl-4-methylthio-2-oxobutanoate [cytosol] <=> S-adenosyl-4-methylthio-2-oxobutanoate [extracellular] | several | - | - | -
9xi-episterol transport | 9xi-episterol [lipid particle] <=> 9xi-episterol [cytosol] | several | - | - | -
9xi-episteroll transport | 9xi-episterol [cytosol] <=> 9xi-episterol [endoplasmic reticulum] | several | - | - | -
9xi-episterol export | 9xi-episterol [extracellular] <=> 9xi-episterol [cytosol] | several | - | - | -
ergosterol transport | ergosterol [lipid particle] <=> ergosterol [cytosol] | several | - | - | -
ergosterol transport | ergosterol [cytosol] <=> ergosterol [endoplasmic reticulum] | several | - | - | -
Ergosterol export_1_1_0_0_0_1_1_0_0_0_1_1_0_0_0_1_1_0_0_0_1_1_0_0_0 | ergosterol [extracellular] <=> ergosterol [cytosol] | several | - | - | -
Lanosterol transport | lanosterol [lipid particle] <=> lanosterol [cytosol] | several | - | - | -
lanosterol transport_1_1_1_1_1_1_1_1_1_1_1_1_1_1_1_0_0_1_1_0 | lanosterol [cytosol] <=> lanosterol [endoplasmic reticulum] | several | - | - | -
Lanosterol export | lanosterol [extracellular] <=> lanosterol [cytosol] | several | - | - | -
fecosterol transport | fecosterol [lipid particle] <=> fecosterol [cytosol] | several | - | - | -
fecosterol transport | fecosterol [cytosol] <=> fecosterol [endoplasmic reticulum] | several | - | - | -
fecosterol export_1_1_1_0_1_1_1_1_0_1_1_1_1_0_1_1_1_1_0_1_1_1_1_0_1 | fecosterol [extracellular] <=> fecosterol [cytosol] | several | - | - | -
zymosterol ester transport | zymosterol ester [lipid particle] <=> zymosterol ester [cytosol] | several | - | - | -
zymosterol ester transport | zymosterol ester [cytosol] <=> zymosterol ester [endoplasmic reticulum] | several | - | - | -
zymosterol ester export_1_1_0_1_0_1_1_0_1_0_1_1_0_1_0_1_1_0_1_0_1_1_0_1_0 | zymosterol ester [extracellular] <=> zymosterol ester [cytosol] | several | - | - | -
ergosterol ester transport | ergosteryl ester [lipid particle] <=> ergosterol ester [cytosol] | several | - | - | -
ergosterol ester transport | ergosterol ester [cytosol] <=> ergosteryl ester [endoplasmic reticulum] | several | - | - | -
ergosterol ester export | ergosterol ester [extracellular] <=> ergosterol ester [cytosol] | several | - | - | -
episterol ester transport | episterol ester [lipid particle] <=> episterol ester [cytosol] | several | - | - | -
episterol ester transport | episterol ester [cytosol] <=> episterol ester [endoplasmic reticulum] | several | - | - | -
episterol ester export_1_1_0_0_0_1_1_0_0_0_1_1_0_0_0_1_1_0_0_0_1_1_0_0_0 | episterol ester [extracellular] <=> episterol ester [cytosol] | several | - | - | -
fecosterol ester transport | fecosterol ester [lipid particle] <=> fecosterol ester [cytosol] | several | - | - | -
fecosterol ester transport | fecosterol ester [cytosol] <=> fecosterol ester [endoplasmic reticulum] | several | - | - | -
fecosterol ester export | fecosterol ester [extracellular] <=> fecosterol ester [cytosol] | several | - | - | -
lanosterol ester transport | lanosteryl ester [lipid particle] <=> lanosterol ester [cytosol] | several | - | - | -
lanosterol ester transport | lanosterol ester [cytosol] <=> lanosteryl ester [endoplasmic reticulum] | several | - | - | -
lanosterol ester export_1_1_0_0_1_1_1_0_0_1_1_1_0_0_1_1_1_0_0_1_1_1_0_0_1 | lanosterol ester [extracellular] <=> lanosterol ester [cytosol] | several | - | - | -
siroheme export | siroheme(8-) [cytosol] <=> siroheme(8-) [extracellular] | several | - | - | -
ferricytochrome c transport | ferricytochrome c [cytosol] <=> ferricytochrome c [mitochondrion] | several | - | - | -
heme O export | heme O [cytosol] <=> heme O [extracellular] | several | - | - | -
ferrocytochrome c transport | ferrocytochrome c [cytosol] <=> ferrocytochrome c [mitochondrion] | several | - | - | -
octanoate export_1_1_1_1_1_1_1_1_1_0_1_1_1_1_0_1_1_1_1_0_1_1_1_1_0 | octanoate [cytosol] <=> octanoate [extracellular] | several | - | - | -
octanoate transport | octanoate [cytosol] <=> octanoate [peroxisome] | several | - | - | -
pseudouridine export | pseudouridine [cytosol] <=> pseudouridine [extracellular] | several | - | - | -
Chitosan export | chitosan [cytosol] <=> chitosan [extracellular] | several | - | - | -
fatty acid transport | fatty acid [lipid particle] <=> fatty acid [cytosol] | several | - | - | -
acyl-CoA transport | acyl-CoA [cytosol] <=> acyl-CoA [endoplasmic reticulum] | several | - | - | -
oxaloacetate(2-) transport | oxaloacetate(2-) [cytosol] <=> oxaloacetate(2-) [peroxisome] | several | - | - | -
ceramide C (C26) export | ceramide D (C26) [cytosol] <=> ceramide D (C26) [extracellular] | several | - | - | -
acyl-CoA transport to peroxisome | hexacosanoyl-CoA [cytosol] + ATP(4-) [cytosol] + 2 H2O [cytosol] => cerotate [peroxisome] + ADP(3-) [cytosol] + coenzyme A(4-) [peroxisome] + phosphate [cytosol] + 2 H+ [cytosol] | several | - | - | -
coenzyme A(4-) transport | coenzyme A(4-) [cytosol] <=> coenzyme A(4-) [peroxisome] | several | - | - | -
acyl-CoA transport to mitochondria | ATP(4-) [cytosol] + palmitoyl-CoA(4-) [cytosol] + 2 H2O [cytosol] => palmitate [mitochondrion] + ADP(3-) [cytosol] + phosphate [cytosol] + coenzyme A(4-) [mitochondrion] + 2 H+ [cytosol] | several | - | - | -
acyl-CoA transport to peroxisome | palmitoyl-CoA(4-) [cytosol] + ATP(4-) [cytosol] + 2 H2O [cytosol] => palmitate [peroxisome] + ADP(3-) [cytosol] + coenzyme A(4-) [peroxisome] + phosphate [cytosol] + 2 H+ [cytosol] | several | - | - | -
acyl-CoA transport to peroxisome | myristoyl-CoA(4-) [cytosol] + ATP(4-) [cytosol] + 2 H2O [cytosol] => tetradecanoate [peroxisome] + ADP(3-) [cytosol] + coenzyme A(4-) [peroxisome] + phosphate [cytosol] + 2 H+ [cytosol] | several | - | - | -
acyl-CoA transport to peroxisome | (9Z,12Z,15Z)-alpha-linolenoyl-CoA [cytosol] + ATP(4-) [cytosol] + 2 H2O [cytosol] => (9Z,12Z,15Z)-alpha-linolenate [peroxisome] + ADP(3-) [cytosol] + coenzyme A(4-) [peroxisome] + phosphate [cytosol] + H+ [cytosol] | several | - | - | -
acyl-CoA transport to peroxisome_1_1_1_1_1_1_1_1_1_0_1_1_1_1_0_1_1_1_1_1_1_1_1_1_0 | (9Z)-palmitoleoyl-CoA [cytosol] + ATP(4-) [cytosol] + 2 H2O [cytosol] => (9Z)-hexadecenoate [mitochondrion] + ADP(3-) [cytosol] + coenzyme A(4-) [mitochondrion] + phosphate [cytosol] + 2 H+ [cytosol] | several | - | - | -
acyl-CoA transport to peroxisome | (9Z)-palmitoleoyl-CoA [cytosol] + ATP(4-) [cytosol] + 2 H2O [cytosol] => (9Z)-hexadecenoate [peroxisome] + ADP(3-) [cytosol] + coenzyme A(4-) [peroxisome] + phosphate [cytosol] + 2 H+ [cytosol] | several | - | - | -
acyl-CoA transport to peroxisome | (9Z)-oleoyl-CoA [cytosol] + ATP(4-) [cytosol] + 2 H2O [cytosol] => (9Z)-oleate [peroxisome] + ADP(3-) [cytosol] + coenzyme A(4-) [peroxisome] + phosphate [cytosol] + 2 H+ [cytosol] | several | - | - | -
10-formyltetrahydrofolate(2-) transport | 10-formyltetrahydrofolate(2-) [mitochondrion] <=> 10-formyltetrahydrofolate(2-) [cytosol] | several | - | - | -
2-dehydropantoate transport | 2-dehydropantoate [cytosol] <=> 2-dehydropantoate [mitochondrion] | several | - | - | -
2-Oxobutanoate export | 2-oxobutanoate [cytosol] <=> 2-oxobutanoate [extracellular] | several | - | - | -
2-Oxobutanoate transport | 2-oxobutanoate [cytosol] <=> 2-oxobutanoate [mitochondrion] | several | - | - | -
2-oxoadipate(2-) transport | 2-oxoadipate(2-) [mitochondrion] => 2-oxoadipate(2-) [cytosol] | several | - | - | -
2-oxoglutarate(2-)/2-oxoadipate(2-) transport | 2-oxoadipate(2-) [mitochondrion] + 2-oxoglutarate [cytosol] <=> 2-oxoadipate(2-) [cytosol] + 2-oxoglutarate [mitochondrion] | several | - | - | -
2-oxoglutarate(2-)/(S)-malate(2-) transport | 2-oxoglutarate [cytosol] + (S)-malate [mitochondrion] <=> 2-oxoglutarate [mitochondrion] + (S)-malate [cytosol] | several | - | - | -
(S)-malate(2-)/citrate(3-) transport | citrate(3-) [cytosol] + (S)-malate [mitochondrion] <=> citrate(3-) [mitochondrion] + (S)-malate [cytosol] | several | - | - | -
citrate/isocitric acid transport | citrate(3-) [cytosol] + isocitric acid [mitochondrion] <=> citrate(3-) [mitochondrion] + isocitric acid [cytosol] | several | - | - | -
2-oxoglutarate(2-) transport | 2-oxoglutarate [cytosol] + citrate(3-) [mitochondrion] => 2-oxoglutarate [mitochondrion] + citrate(3-) [cytosol] | several | - | - | -
citrate(3-) export | citrate(3-) [extracellular] + H+ [extracellular] <=> citrate(3-) [cytosol] + H+ [cytosol] | several | - | - | -
isocitric acid export | H+ [extracellular] + isocitric acid [extracellular] <=> H+ [cytosol] + isocitric acid [cytosol] | several | - | - | -
(S)-malate(2-) transport | (S)-malate [cytosol] + succinate(2-) [mitochondrion] <=> (S)-malate [mitochondrion] + succinate(2-) [cytosol] | several | - | - | -
succ x t | H+ [peroxisome] + succinate(2-) [peroxisome] <=> H+ [cytosol] + succinate(2-) [cytosol] | several | - | - | -
succ x t | succinate(2-) [peroxisome] <=> succinate(2-) [cytosol] | several | - | - | -
succinate(2-) export | 2 H+ [extracellular] + succinate(2-) [extracellular] <=> 2 H+ [cytosol] + succinate(2-) [cytosol] | several | - | - | -
succinate(2-) transport (1.3.99.1)_1_1_0 | fumarate(2-) [mitochondrion] + succinate(2-) [cytosol] <=> fumarate(2-) [cytosol] + succinate(2-) [mitochondrion] | several | - | - | -
fumarate(2-) export | fumarate(2-) [extracellular] + 2 H+ [extracellular] <=> fumarate(2-) [cytosol] + 2 H+ [cytosol] | several | - | - | -
succinate(2-) transport_0_0_0_0_1_0_0_0_0_1_0_0_0_0_1_0_0_0_0_1_0_0_0_0_1 | phosphate [mitochondrion] + succinate(2-) [cytosol] => phosphate [cytosol] + succinate(2-) [mitochondrion] | several | - | - | -
(S)-malate(2-) transport_0_0_1_0_0_0_0_1_0_0_0_0_1_0_0_1_1_1_1_1_0_0_1_0_0 | (S)-malate [cytosol] + phosphate [mitochondrion] => (S)-malate [mitochondrion] + phosphate [cytosol] | several | - | - | -
(S)-malate export_0_0_1_1_0_0_0_1_1_0_0_0_1_1_0_0_0_1_1_0_0_0_1_1_0 | (S)-malate [cytosol] => (S)-malate [extracellular] | several | - | - | -
3-Carboxy-3-hydroxy-4-methylpentanoate transport_1_1_1_1_1_1_1_1_1_1_1_0_0_0_0 | 3-carboxy-3-hydroxy-4-methylpentanoate [cytosol] + H+ [cytosol] <=> 3-Carboxy-3-hydroxy-4-methylpentanoate [mitochondrion] + H+ [mitochondrion] | several | - | - | -
3-Methyl-2-oxobutanoate transport | 3-methyl-2-oxobutanoate [mitochondrion] => 3-methyl-2-oxobutanoate [cytosol] | several | - | - | -
3-(methylthio)propionate export | H+ [cytosol] + 3-(methylthio)propionate [cytosol] <=> H+ [extracellular] + 3-(methylthio)propionate [extracellular] | several | - | - | -
4-Methyl-2-oxopentanoate transport | 4-methyl-2-oxopentanoate [cytosol] <=> 4-methyl-2-oxopentanoate [mitochondrion] | several | - | - | -
5-amino-4-oxopentanoate transport | 5-amino-4-oxopentanoate [cytosol] <=> 5-amino-4-oxopentanoate [mitochondrion] | several | - | - | -
Acetoacetate export | acetoacetate [cytosol] <=> acetoacetate [extracellular] | several | - | - | -
Acetoacetate transport | acetoacetate [cytosol] <=> acetoacetate [mitochondrion] | several | - | - | -
Acetaldehyde transport | acetaldehyde [mitochondrion] <=> acetaldehyde [cytosol] | several | - | - | -
Acetaldehyde export | acetaldehyde [cytosol] <=> acetaldehyde [extracellular] | several | - | - | -
N-Acetyl-D-glucosamine export | N-acetyl-D-glucosamine [extracellular] <=> N-acetyl-D-glucosamine [cytosol] | several | - | - | -
holo-[acp] transport | holo-[acp] [mitochondrion] <=> holo-[acp] [cytosol] | several | - | - | -
(R)-Acetoin export | (R)-acetoin [cytosol] <=> (R)-acetoin [extracellular] | several | - | - | -
S-adenosyl-L-homocysteine zwitterion transport | S-adenosyl-L-homocysteine zwitterion [cytosol] <=> S-adenosyl-L-homocysteine zwitterion [mitochondrion] | several | - | - | -
L-alanine zwitterion transport | L-alanine zwitterion [mitochondrion] => L-alanine zwitterion [cytosol] | several | - | - | -
L-alanine zwitterion export | L-alanine zwitterion [extracellular] + H+ [extracellular] <=> L-alanine zwitterion [cytosol] + H+ [cytosol] | several | - | - | -
transport | AMP(2-) [peroxisome] + ATP(4-) [cytosol] <=> AMP(2-) [cytosol] + ATP(4-) [peroxisome] | several | - | - | -
carbon dioxide export | CO2 [extracellular] <=> CO2 [cytosol] | several | - | - | -
carbon dioxide transport | CO2 [nucleus] <=> CO2 [cytosol] | several | - | - | -
carbon dioxide transport | CO2 [cytosol] <=> CO2 [endoplasmic reticulum] | several | - | - | -
carbon dioxide transport | CO2 [cytosol] <=> CO2 [peroxisome] | several | - | - | -
coenzyme A(4-) transport | coenzyme A(4-) [cytosol] <=> coenzyme A(4-) [endoplasmic reticulum] | several | - | - | -
CMP(2-) transport_1_1_1_1_1_1_1_1_1_1_1_1_1_0 | CMP(2-) [mitochondrion] + CTP(4-) [cytosol] + 2 H+ [cytosol] => CMP(2-) [cytosol] + CTP(4-) [mitochondrion] + 2 H+ [mitochondrion] | several | - | - | -
CMP(2-) export | CMP(2-) [extracellular] + H+ [extracellular] <=> CMP(2-) [cytosol] + H+ [cytosol] | several | - | - | -
L-cystathionine dizwitterion export_1_1_1_1_1_1_1_1_1_1_1_1_0_0_1_1_1_0_0_1_1_1_0_0_1 | L-cystathionine dizwitterion [extracellular] <=> L-cystathionine dizwitterion [cytosol] | several | - | - | -
(R)-lactate export_1_1_1_1_1_1_1_1_1_1_1_0_0_1_1_1_1_1_1_1_1_0_0_1_1 | H+ [extracellular] + (R)-lactate [extracellular] <=> H+ [cytosol] + (R)-lactate [cytosol] | several | - | - | -
(R)-lactate transport | H+ [cytosol] + (R)-lactate [cytosol] <=> H+ [mitochondrion] + (R)-lactate [mitochondrion] | several | - | - | -
ethanolaminium(1+) export | ethanolaminium(1+) [cytosol] <=> ethanolaminium(1+) [extracellular] | several | - | - | -
ethylene glycol export | ethylene glycol [extracellular] <=> ethylene glycol [cytosol] | several | - | - | -
Ethanol export | ethanol [cytosol] <=> ethanol [extracellular] | several | - | - | -
ethanol transport | ethanol [cytosol] <=> ethanol [mitochondrion] | several | - | - | -
hexanoyl-[acp] transport_1_1_1_1_1_1_1_1_1_1_0_1_1_0_0 | hexanoyl-[acp] [mitochondrion] => hexanoyl-[acp] [cytosol] | several | - | - | -
octanoyl-[acp] transport | octanoyl-[acp] [mitochondrion] => octanoyl-[acp] [cytosol] | several | - | - | -
iron(2+) export | iron(2+) [extracellular] + 2 H+ [extracellular] <=> iron(2+) [cytosol] + 2 H+ [cytosol] | several | - | - | -
iron(2+) transport | iron(2+) [cytosol] <=> iron(2+) [mitochondrion] | several | - | - | -
Formate transport | formate [mitochondrion] <=> formate [cytosol] | several | - | - | -
Formate transport_1_1_1_1_1_1_1_1_1_1_1_1_1_1_1_0_0_0_1_0 | formate [cytosol] <=> formate [endoplasmic reticulum] | several | - | - | -
Formate export | formate [extracellular] <=> formate [cytosol] | several | - | - | -
2-trans.6-trans-farnesyl diphosphate(3-) transport | 2-trans,6-trans-farnesyl diphosphate(3-) [cytosol] <=> 2-trans,6-trans-farnesyl diphosphate(3-) [mitochondrion] | several | - | - | -
2-trans.6-trans-farnesyl diphosphate(3-) transport | 2-trans,6-trans-farnesyl diphosphate(3-) [cytosol] <=> 2-trans,6-trans-farnesyl diphosphate(3-) [endoplasmic reticulum] | several | - | - | -
D-Fructose export | D-fructose [extracellular] <=> D-fructose [cytosol] | several | - | - | -
D-Fructose export | D-fructose [extracellular] + H+ [extracellular] <=> D-fructose [cytosol] + H+ [cytosol] | several | - | - | -
D-glucose export | alpha-D-glucose [extracellular] <=> alpha-D-glucose [cytosol] | several | - | - | -
D-glucopyranuronate export | D-glucopyranuronate [extracellular] <=> D-glucopyranuronate [cytosol] | several | - | - | -
Glyoxylate transport | glyoxylate [cytosol] <=> glyoxylate [mitochondrion] | several | - | - | -
sn-glycerol 3-phosphate(2-) transport | sn-glycerol 3-phosphate(2-) [cytosol] => sn-glycerol 3-phosphate(2-) [mitochondrion] | several | - | - | -
D-glycerate export | D-glycerate [cytosol] <=> D-glycerate [extracellular] | several | - | - | -
Reduced glutathione export | reduced glutathione [extracellular] <=> reduced glutathione [cytosol] | several | - | - | -
glutathione transport | oxidized glutathione [cytosol] + 2 reduced glutathione [mitochondrion] <=> oxidized glutathione [mitochondrion] + 2 reduced glutathione [cytosol] | several | - | - | -
water export | H2O [extracellular] <=> H2O [cytosol] | several | - | - | -
water transport | H2O [lipid particle] <=> H2O [cytosol] | several | - | - | -
water transport | H2O [cytosol] <=> H2O [mitochondrion] | several | - | - | -
water transport | H2O [nucleus] <=> H2O [cytosol] | several | - | - | -
water transport | H2O [cytosol] <=> H2O [endoplasmic reticulum] | several | - | - | -
Hydrogen sulfide transport | hydrogen sulfide [cytosol] <=> hydrogen sulfide [mitochondrion] | several | - | - | -
(2R)-homocitrate(3-) transport | (2R)-homocitrate(3-) [cytosol] => (2R)-homocitrate(3-) [mitochondrion] | several | - | - | -
Homogentisate export | homogentisate [cytosol] <=> homogentisate [extracellular] | several | - | - | -
L-isoleucine zwitterion transport | L-isoleucine zwitterion [mitochondrion] <=> L-isoleucine zwitterion [cytosol] | several | - | - | -
L-isoleucine zwitterion export_1_1_0_1_1_1_1_0_1_1_1_1_0_1_1_1_1_1_1_1_1_1_0_1_1 | L-isoleucine zwitterion [extracellular] + H+ [extracellular] <=> H+ [cytosol] + L-isoleucine zwitterion [cytosol] | several | - | - | -
3-(indol-3-yl)pyruvate export | 3-(indol-3-yl)pyruvate [extracellular] <=> 3-(indol-3-yl)pyruvate [cytosol] | several | - | - | -
Inosine export | H+ [extracellular] + inosine [extracellular] <=> H+ [cytosol] + inosine [cytosol] | several | - | - | -
isopentenyl diphosphate(3-) transport | isopentenyl diphosphate [cytosol] <=> isopentenyl diphosphate [mitochondrion] | several | - | - | -
D-Mannose export | D-mannose [extracellular] <=> D-mannose [cytosol] | several | - | - | -
D-Mannose export | H+ [extracellular] + D-mannose [extracellular] <=> H+ [cytosol] + D-mannose [cytosol] | several | - | - | -
Methanol export | methanol [extracellular] <=> methanol [cytosol] | several | - | - | -
Nicotinate export | nicotinate [extracellular] <=> nicotinate [cytosol] | several | - | - | -
Ammonium export | ammonium [extracellular] <=> ammonium [cytosol] | several | - | - | -
dioxygen export | dioxygen [extracellular] <=> dioxygen [cytosol] | several | - | - | -
dioxygen transport | dioxygen [cytosol] <=> dioxygen [mitochondrion] | several | - | - | -
dioxygen transport | dioxygen [cytosol] <=> dioxygen [endoplasmic reticulum] | several | - | - | -
methylsterol monooxygenase (1.14.18.9) | 4alpha-hydroxymethyl-5alpha-cholesta-8,24-dien-3beta-ol [endoplasmic reticulum] + 2 ferrocytochrome b5 [cytosol] + 2 H+ [endoplasmic reticulum] + dioxygen [endoplasmic reticulum] => 4alpha-formyl-5alpha-cholesta-8,24-dien-3beta-ol [endoplasmic reticulum] + 2 ferricytochrome b5 [cytosol] + 2 H2O [endoplasmic reticulum] | several | 1.14.18.9 | QBM86079.1 or QBM88344.1 | -
methylsterol monooxygenase (1.14.18.9) | 4alpha-formyl-5alpha-cholesta-8,24-dien-3beta-ol [endoplasmic reticulum] + 2 ferrocytochrome b5 [cytosol] + H+ [endoplasmic reticulum] + dioxygen [endoplasmic reticulum] => 2 ferricytochrome b5 [cytosol] + H2O [endoplasmic reticulum] + 4alpha-carboxy-5alpha-cholesta-8,24-dien-3beta-ol [endoplasmic reticulum] | several | 1.14.18.9 | QBM86079.1 or QBM88344.1 | -
methylsterol monooxygenase (1.14.18.9) | 4alpha-methylzymosterol [endoplasmic reticulum] + 2 ferrocytochrome b5 [cytosol] + 2 H+ [endoplasmic reticulum] + dioxygen [endoplasmic reticulum] => 4alpha-hydroxymethyl-5alpha-cholesta-8,24-dien-3beta-ol [endoplasmic reticulum] + 2 ferricytochrome b5 [cytosol] + H2O [endoplasmic reticulum] | several | 1.14.18.9 | QBM86079.1 or QBM88344.1 | -
methylsterol monooxygenase (1.14.18.9) | 4alpha-formyl-4beta-methyl-5alpha-cholesta-8,24-dien-3beta-ol [endoplasmic reticulum] + 2 ferrocytochrome b5 [cytosol] + H+ [endoplasmic reticulum] + dioxygen [endoplasmic reticulum] => 4beta-methylzymosterol-4alpha-carboxylate [endoplasmic reticulum] + 2 ferricytochrome b5 [cytosol] + H2O [endoplasmic reticulum] | several | 1.14.18.9 | QBM86079.1 or QBM88344.1 | -
methylsterol monooxygenase (1.14.18.9) | 4alpha-hydroxymethyl-4beta-methyl-5alpha-cholesta-8,24-dien-3beta-ol [endoplasmic reticulum] + 2 ferrocytochrome b5 [cytosol] + 2 H+ [endoplasmic reticulum] + dioxygen [endoplasmic reticulum] => 4alpha-formyl-4beta-methyl-5alpha-cholesta-8,24-dien-3beta-ol [endoplasmic reticulum] + 2 ferricytochrome b5 [cytosol] + 2 H2O [endoplasmic reticulum] | several | 1.14.18.9 | QBM86079.1 or QBM88344.1 | -
dioxygen transport | dioxygen [cytosol] <=> dioxygen [peroxisome] | several | - | - | -
oxaloacetate(2-) transport | H+ [cytosol] + oxaloacetate(2-) [cytosol] <=> H+ [mitochondrion] + oxaloacetate(2-) [mitochondrion] | several | - | - | -
L-ornithinium(1+) transport | H+ [cytosol] + L-ornithinium(1+) [mitochondrion] <=> H+ [mitochondrion] + L-ornithinium(1+) [cytosol] | several | - | - | -
L-ornithinium(1+) export_1_1_0_0_0_1_1_0_0_0_1_1_0_0_0_1_1_0_0_0_1_1_0_0_0 | H+ [extracellular] + L-ornithinium(1+) [extracellular] <=> H+ [cytosol] + L-ornithinium(1+) [cytosol] | several | - | - | -
D-pantetheine 4'-phosphate(2-) transport | D-pantetheine 4'-phosphate(2-) [cytosol] <=> D-pantetheine 4'-phosphate(2-) [mitochondrion] | several | - | - | -
phosphatidate(2-) transport | phosphatidate [cytosol] <=> phosphatidate [mitochondrion] | several | - | - | -
acyl-CoA transport to mitochondria | (9Z,12Z)-linoleoyl-CoA [cytosol] + ATP(4-) [cytosol] + 2 H2O [cytosol] => (9Z,12Z)-linoleate [mitochondrion] + ADP(3-) [cytosol] + coenzyme A(4-) [mitochondrion] + phosphate [cytosol] + 2 H+ [cytosol] | several | - | - | -
acyl-CoA transport to peroxisome | (9Z,12Z)-linoleoyl-CoA [cytosol] + ATP(4-) [cytosol] + 2 H2O [cytosol] => (9Z,12Z)-linoleate [peroxisome] + ADP(3-) [cytosol] + coenzyme A(4-) [peroxisome] + phosphate [cytosol] + 2 H+ [cytosol] | several | - | - | -
tetrahydropteroyltri-L-glutamate(4-) transport | tetrahydropteroyltri-L-glutamate(4-) [cytosol] <=> tetrahydropteroyltri-L-glutamate(4-) [extracellular] | several | - | - | -
hydrogenphosphate export | H+ [extracellular] + phosphate [extracellular] <=> H+ [cytosol] + phosphate [cytosol] | several | - | - | -
hydrogenphosphate transport | H+ [cytosol] + phosphate [cytosol] <=> H+ [mitochondrion] + phosphate [mitochondrion] | several | - | - | -
hydrogenphosphate transport | H+ [cytosol] + phosphate [cytosol] <=> H+ [endoplasmic reticulum] + phosphate [endoplasmic reticulum] | several | - | - | -
propionate export | H+ [extracellular] + propionate [cytosol] <=> H+ [cytosol] + propionate [extracellular] | several | - | - | -
propionate export | propionate [cytosol] <=> propionate [extracellular] | several | - | - | -
propionate transport | H+ [cytosol] + propionate [cytosol] <=> H+ [mitochondrion] + propionate [mitochondrion] | several | - | - | -
propionate transport | propionate [cytosol] <=> propionate [mitochondrion] | several | - | - | -
protoporphyrinogen(2-) transport | protoporphyrinogen(2-) [cytosol] <=> protoporphyrinogen(2-) [mitochondrion] | several | - | - | -
Pyruvate transport | H+ [cytosol] + pyruvate [cytosol] <=> H+ [mitochondrion] + pyruvate [mitochondrion] | several | - | - | -
Pyruvate transport | H+ [cytosol] + pyruvate [cytosol] <=> H+ [peroxisome] + pyruvate [peroxisome] | several | - | - | -
(-)-quinate export | (-)-quinate [extracellular] <=> (-)-quinate [cytosol] | several | - | - | -
D-ribitol export | D-ribitol [extracellular] <=> D-ribitol [cytosol] | several | - | - | -
D-ribitol export | H+ [extracellular] + D-ribitol [extracellular] <=> H+ [cytosol] + D-ribitol [cytosol] | several | - | - | -
NADP(3-) transport | NADP(3-) [cytosol] <=> NADP(3-) [endoplasmic reticulum] | several | - | - | -
NADPH(4-) transport | NADPH(4-) [cytosol] <=> NADPH(4-) [endoplasmic reticulum] | several | - | - | -
D-sorbitol export | D-sorbitol [extracellular] <=> D-sorbitol [cytosol] | several | - | - | -
D-sorbitol export | H+ [extracellular] + D-sorbitol [extracellular] <=> H+ [cytosol] + D-sorbitol [cytosol] | several | - | - | -
Sulfate export | sulfate [extracellular] <=> sulfate [cytosol] | several | - | - | -
L-sorbopyranose export | L-sorbopyranose [extracellular] <=> L-sorbopyranose [cytosol] | several | - | - | -
L-sorbopyranose export | H+ [extracellular] + L-sorbopyranose [extracellular] <=> H+ [cytosol] + L-sorbopyranose [cytosol] | several | - | - | -
hydrogen export | H+ [cytosol] <=> H+ [extracellular] | several | - | - | -
hydrogen transport | H+ [nucleus] <=> H+ [cytosol] | several | - | - | -
hydrogen transport | H+ [cytosol] <=> H+ [endoplasmic reticulum] | several | - | - | -
hydrogen transport | H+ [cytosol] <=> H+ [peroxisome] | several | - | - | -
(6S)-5.6.7.8-tetrahydrofolate(2-) transport | (6S)-5,6,7,8-tetrahydrofolate [cytosol] <=> (6S)-5,6,7,8-tetrahydrofolate [mitochondrion] | several | - | - | -
alpha.alpha-trehalose export | H+ [extracellular] + alpha,alpha-trehalose [extracellular] <=> H+ [cytosol] + alpha,alpha-trehalose [cytosol] | several | - | - | -
alpha.alpha-trehalose export | alpha,alpha-trehalose [extracellular] <=> alpha,alpha-trehalose [cytosol] | several | - | - | -
tre x t | H+ [peroxisome] + alpha,alpha-trehalose [peroxisome] <=> H+ [cytosol] + alpha,alpha-trehalose [cytosol] | several | - | - | -
tre x t | alpha,alpha-trehalose [peroxisome] <=> alpha,alpha-trehalose [cytosol] | several | - | - | -
tre m t | H+ [mitochondrion] + alpha,alpha-trehalose [mitochondrion] <=> H+ [cytosol] + alpha,alpha-trehalose [cytosol] | several | - | - | -
tre m t | alpha,alpha-trehalose [mitochondrion] <=> alpha,alpha-trehalose [cytosol] | several | - | - | -
tre r t | H+ [endoplasmic reticulum] + alpha,alpha-trehalose [endoplasmic reticulum] <=> H+ [cytosol] + alpha,alpha-trehalose [cytosol] | several | - | - | -
tre r t | alpha,alpha-trehalose [endoplasmic reticulum] <=> alpha,alpha-trehalose [cytosol] | several | - | - | -
urea export | Urea [extracellular] <=> Urea [cytosol] | several | - | - | -
UTP(4-) transport | 2 H+ [cytosol] + UMP(2-) [mitochondrion] + UTP(4-) [cytosol] <=> 2 H+ [mitochondrion] + UMP(2-) [cytosol] + UTP(4-) [mitochondrion] | several | - | - | -
UMP(2-) export | H+ [extracellular] + UMP(2-) [extracellular] <=> H+ [cytosol] + UMP(2-) [cytosol] | several | - | - | -
Xanthosine export | H+ [extracellular] + xanthosine [extracellular] <=> H+ [cytosol] + xanthosine [cytosol] | several | - | - | -
zymosterol transport | zymosterol [lipid particle] <=> zymosterol [cytosol] | several | - | - | -
zymosterol export_1_1_0_0_0_1_1_0_0_0_1_1_0_0_0_1_1_0_0_0_1_1_0_0_0 | zymosterol [extracellular] <=> zymosterol [cytosol] | several | - | - | -
zymosterol transport | zymosterol [endoplasmic reticulum] <=> zymosterol [cytosol] | several | - | - | -
2-Deoxy-D-ribose 5-phosphate export | 2-deoxy-D-ribose 5-phosphate [cytosol] => 2-deoxy-D-ribose 5-phosphate [extracellular] | several | - | - | -
6-phosphonatooxy-D-gluconate export | 6-phosphonatooxy-D-gluconate [cytosol] => 6-phosphonatooxy-D-gluconate [extracellular] | several | - | - | -
diphosphate(3-) transport | diphosphate(3-) [peroxisome] <=> diphosphate(3-) [cytosol] | several | - | - | -
diphosphate(3-) export | diphosphate(3-) [cytosol] => diphosphate(3-) [extracellular] | several | - | - | -
N-acetyl-L-glutamate(2-) transport | N-acetyl-L-glutamate(2-) [mitochondrion] => N-acetyl-L-glutamate(2-) [cytosol] | several | - | - | -

Subsystem: Transport